iXL608_Methylocystis bryophila (xinlia/GEM_iXL608): Tyrosine, Tryptophan, and Phenylalanine Metabolism
Organism: Methylocystis bryophila
21 reactions and 19 genes.
The model file names no subsystems; reactions are grouped by the subsystem or pathway that their identifiers have in BiGG, VMH, KEGG or MetaCyc, so a group may be only a fragment of its pathway.

- 2 Phenylacetamide + H2O -> Phenylacetic acid + Ammonium in the cytosol. Amidase (EC 3.5.1.11, 3.5.1.4), encoded by DSM21852_20710.
- Indole 3 acetamide + H2O -> Indole 3 acetate + Ammonium in the cytosol. Amidase (EC 3.5.1.4), encoded by DSM21852_20710.
- D-Erythrose 4-phosphate + Phosphoenolpyruvate + H2O -> 2-Dehydro-3-deoxy-D-arabino-heptonate 7-phosphate + Phosphate in the cytosol. 3-deoxy-D-arabino-heptulosonate 7-phosphate synthetase (EC 2.5.1.54), encoded by DSM21852_17490.
- 2-Dehydro-3-deoxy-D-arabino-heptonate 7-phosphate -> 3-Dehydroquinate + Phosphate in the cytosol. 3-dehydroquinate synthase (EC 4.2.3.4), encoded by DSM21852_06420.
- 3-Dehydroquinate -> 3-Dehydroshikimate + H2O in the cytosol. 3-dehydroquinate dehydratase, irreversible (EC 4.2.1.10), encoded by DSM21852_36410.
- 3-Dehydroshikimate + H+ + NADPH <-> Shikimate + NADP+ in the cytosol. Shikimate dehydrogenase (EC 1.1.1.25, 1.1.1.282), encoded by DSM21852_10440.
- ATP + Shikimate -> ADP + H+ + Shikimate 5-phosphate in the cytosol. Shikimate kinase (EC 2.7.1.71), encoded by DSM21852_06420.
- Shikimate 5-phosphate + Phosphoenolpyruvate <-> 5-O-(1-Carboxyvinyl)-3-phosphoshikimate + Phosphate in the cytosol. 3-phosphoshikimate 1-carboxyvinyltransferase (EC 2.5.1.19), encoded by DSM21852_38840.
- 5-O-(1-Carboxyvinyl)-3-phosphoshikimate -> Chorismate + Phosphate in the cytosol. Chorismate synthase (EC 4.2.3.5), encoded by DSM21852_10110.
- Chorismate + L-Glutamine -> Anthranilate + L-Glutamate + H+ + Pyruvate in the cytosol. Anthranilate synthase (EC 4.1.3.27), encoded by DSM21852_36790 or DSM21852_36820.
- Anthranilate + 5-Phospho-alpha-D-ribose 1-diphosphate <-> N-(5-Phospho-D-ribosyl)anthranilate + Diphosphate in the cytosol. Anthranilate phosphoribosyltransferase (EC 2.4.2.18), encoded by DSM21852_36830.
- N-(5-Phospho-D-ribosyl)anthranilate <-> 1-(2-Carboxyphenylamino)-1-deoxy-D-ribulose 5-phosphate in the cytosol. Phosphoribosylanthranilate isomerase (irreversible) (EC 5.3.1.24), encoded by DSM21852_09980 or DSM21852_30400.
- 1-(2-Carboxyphenylamino)-1-deoxy-D-ribulose 5-phosphate + H+ <-> C'-(3-Indolyl)-glycerol 3-phosphate + CO2 + H2O in the cytosol. Indole-3-glycerol-phosphate synthase (EC 4.1.1.48), encoded by DSM21852_39170.
- C'-(3-Indolyl)-glycerol 3-phosphate + L-Serine -> Glyceraldehyde 3-phosphate + H2O + L-Tryptophan in the cytosol. Tryptophan synthase (indoleglycerol phosphate) (EC 4.2.1.20), encoded by DSM21852_06890 or DSM21852_08110.
- C'-(3-Indolyl)-glycerol 3-phosphate <-> Glyceraldehyde 3-phosphate + Indole in the cytosol. Tryptophan synthase (indoleglycerol phosphate) (EC 4.1.2.8, 4.2.1.20), encoded by DSM21852_08110.
- Indole + L-Serine -> H2O + L-Tryptophan in the cytosol. Tryptophan synthase (indole) (EC 4.2.1.122, 4.2.1.20), encoded by DSM21852_06890.
- 2-Oxoglutarate + L-Phenylalanine <-> Phenylpyruvate + L-Glutamate in the cytosol. Phenylalanine transaminase (EC 2.6.1.1, 2.6.1.5, 2.6.1.57, 2.6.1.9), encoded by DSM21852_19660 or DSM21852_23020.
- 2-Oxoglutarate + L-Tyrosine <-> 3-(4-Hydroxyphenyl)pyruvate + L-Glutamate in the cytosol. Tyrosine transaminase (EC 2.6.1.1, 2.6.1.5, 2.6.1.57, 2.6.1.9), encoded by DSM21852_19660 or DSM21852_23020.
- Prephenate + NAD+ <-> 3-(4-Hydroxyphenyl)pyruvate + CO2 + NADH in the cytosol. Prephenate dehydrogenase (EC 1.3.1.12), encoded by DSM21852_19650.
- H+ + Prephenate <-> CO2 + H2O + Phenylpyruvate in the cytosol. Prephenate dehydratase (EC 4.2.1.51, 4.2.1.91), encoded by DSM21852_34820.
- Chorismate <-> Prephenate in the cytosol. Chorismate mutase (EC 5.4.99.5), no gene assigned.

Genes: DSM21852_20710, DSM21852_36830, DSM21852_36790, DSM21852_36820, DSM21852_10110, DSM21852_17490, DSM21852_06420, DSM21852_36410, DSM21852_39170, DSM21852_19660, DSM21852_23020, DSM21852_19650, DSM21852_34820, DSM21852_09980, DSM21852_30400, DSM21852_38840, DSM21852_10440, DSM21852_06890, DSM21852_08110